KBase model GCF_000179915.2: genome-scale metabolic model of Terriglobus saanensis SP1PR4

The model has 1066 reactions, 956 metabolites and 740 genes. Metabolites by compartment: cytosol 875, extracellular space 81.
The model file names no subsystems; reactions are grouped by the subsystem or pathway that their identifiers have in BiGG, VMH, KEGG or MetaCyc, so a group may be only a fragment of its pathway.

Subsystems (reactions, genes):
- Reactions with no subsystem: 218, 212
- Exchange and demand reactions: 83, 0
- Glycerophospholipid metabolism: 63, 19
- Transport: 58, 37
- Purine metabolism: 47, 37
- Pyrimidine metabolism: 38, 32
- Fatty acid biosynthesis: 36, 34
- Porphyrin and chlorophyll metabolism: 23, 14
- Glycine, serine and threonine metabolism: 23, 33
- Glycolysis / Gluconeogenesis: 21, 27
- Phenylalanine, tyrosine and tryptophan biosynthesis: 19, 20
- Lipopolysaccharide biosynthesis: 18, 12
- Arginine and proline metabolism: 17, 15
- Alanine, aspartate and glutamate metabolism: 16, 22
- Pentose phosphate pathway: 16, 22
- Transport, Inner Membrane: 15, 16
- Folate biosynthesis: 14, 11
- Valine, leucine and isoleucine degradation: 12, 3
- Pantothenate and CoA biosynthesis: 12, 8
- Pentose and glucuronate interconversions: 12, 9
- Terpenoid backbone biosynthesis: 12, 8
- Nicotinate and nicotinamide metabolism: 12, 11
- Histidine metabolism: 11, 9
- Amino sugar and nucleotide sugar metabolism: 11, 22
- Cysteine and methionine metabolism: 11, 14
- Ubiquinone and other terpenoid-quinone biosynthesis: 11, 6
- Lipopolysaccharide Biosynthesis / Recycling: 10, 0
- Citrate cycle (TCA cycle): 9, 10
- Riboflavin metabolism: 9, 7
- Galactose metabolism: 9, 13
- Starch and sucrose metabolism: 8, 14
- Valine, leucine and isoleucine biosynthesis: 8, 6
- Lysine biosynthesis: 8, 5
- Glyoxylate and dicarboxylate metabolism: 8, 10
- Peptidoglycan biosynthesis: 7, 4
- Fructose and mannose metabolism: 7, 8
- Streptomycin biosynthesis: 7, 17
- Oxidative Phosphorylation: 7, 9
- Vitamin B6 metabolism: 7, 9
- Pyruvate metabolism: 6, 6
- Thiamine metabolism: 6, 6
- One carbon pool by folate: 6, 4
- Cofactor and Prosthetic Group Biosynthesis: 4, 6
- Inorganic Ion Transport and Metabolism: 4, 5
- Propanoate metabolism: 4, 2
- Carotenoid biosynthesis: 3, 2
- Alternate Carbon Metabolism: 3, 15
- Tryptophan metabolism: 3, 3
- Nitrogen metabolism: 3, 3
- Inositol phosphate metabolism: 3, 2
- Sulfur metabolism: 3, 2
- Tyrosine metabolism: 3, 3
- Citric Acid Cycle: 3, 4
- Phenylalanine metabolism: 3, 5
- D-Glutamine and D-glutamate metabolism: 3, 2
- Glutathione metabolism: 3, 8
- Cysteine Metabolism: 2, 5
- glycerol-3-phosphate to cytochrome bo oxidase electron transfer: 2, 1
- Lipid A-core biosynthesis (E. coli K-12): 2, 1
- Transport, Vacuolar: 2, 1
- superpathway of chorismate metabolism: 2, 1
- adenosylcobalamin biosynthesis II (aerobic): 2, 1
- Carbon fixation in photosynthetic organisms: 2, 2
- D-Alanine metabolism: 2, 1
- Transport, extracellular: 2, 2
- aerobic respiration I (cytochrome c): 2, 4
- Glycerolipid metabolism: 2, 7
- beta-Alanine metabolism: 2, 2
- long-chain fatty acid activation: 2, 1
- superpathway of (Kdo)2-lipid A biosynthesis: 1, 1
- (aminomethyl)phosphonate degradation: 1, 1
- Taurine and hypotaurine metabolism: 1, 1
- Purine and Pyrimidine Biosynthesis: 1, 1
- Methane metabolism: 1, 1
- poly(ribitol phosphate) wall teichoic acid biosynthesis I (B. subtilis): 1, 1
- Cyanoamino acid metabolism: 1, 1
- glycerol degradation I: 1, 1
- Teichoic acid biosynthesis: 1, 1
- superpathway of phospholipid biosynthesis I (bacteria): 1, 1
- Peptidoglycan Metabolism: 1, 1
- Ascorbate and aldarate metabolism: 1, 1
- Transport, periplasmatic: 1, 1
- superoxide radicals degradation: 1, 2
- choline-O-sulfate degradation: 1, 2
- TCA cycle VII (acetate-producers): 1, 1
- Lysine degradation: 1, 0
- Polyketide sugar unit biosynthesis: 1, 1
- Oxidoreduction of electron transfer metabolites: 1, 14
- rubber biosynthesis: 1, 1
- heterolactic fermentation: 1, 2
- ATP biosynthesis: 1, 5
- Carbohydrates and related molecules: 1, 1
- Butanoate metabolism: 1, 1
- ophiobolin F biosynthesis: 1, 1
- Synthesis and degradation of ketone bodies: 1, 2
- Quinone Biosynthesis: 1, 1
- Benzoate degradation: 1, 1
- pyruvate to cytochrome bo oxidase electron transfer: 1, 1
- Carbon fixation pathways in prokaryotes: 1, 3
- superpathway of cytosolic glycolysis (plants), pyruvate dehydrogenase and TCA cycle: 1, 1
- Nucleotide Metabolism: 1, 1
- arsenic detoxification (mammals): 1, 1
- Aminobenzoate degradation: 1, 2
- superpathway of histidine, purine, and pyrimidine biosynthesis: 1, 1
- pyruvate fermentation to ethanol II: 1, 1
- pentose phosphate pathway (oxidative branch) I: 1, 2
- Fatty acid activation: 1, 1
- Lipids: 1, 0
- Toluene degradation: 1, 0
- Threonine and Lysine Metabolism: 1, 0
- L-lysine biosynthesis I: 1, 0
- Valine, leucine, and isoleucine metabolism: 1, 0
- Fatty acid synthesis: 1, 0

Biomass reaction GramNegativeBiomass auto biomass: 35.5403 H2O + 40.1102 ATP + 0.00309647 NAD + 0.00309647 NADP + 0.00309647 CoA + 0.00309647 FAD + 0.00309647 Pyridoxal phosphate + 0.00309647 S-Adenosyl-L-methionine + 0.219088 L-Glutamate + 0.00309647 Heme + 0.00309647 Mn2+ + 0.50987 Glycine + 0.00309647 Zn2+ + 0.427934 L-Alanine + 0.135407 GTP + 0.285438 L-Lysine + 0.200831 L-Aspartate + 0.00309647 GSH + 0.00309647 Sulfate + 0.246697 L-Arginine + 0.0841036 CTP + 0.219088 L-Glutamine + 0.179456 L-Serine + 0.00309647 TPP + 0.00309647 Cu2+ + 0.127801 L-Methionine + 0.0908319 UTP + 0.00309647 Ca2+ + 0.0472019 L-Tryptophan + 0.154519 L-Phenylalanine + 0.120677 L-Tyrosine + 0.0761465 L-Cysteine + 0.00309647 Tetrahydrofolate + 0.00309647 Cl- + 0.375389 L-Leucine + 0.0136806 dATP + 0.00309647 Putrescine + 0.0792636 L-Histidine + 0.184355 L-Proline + 0.200831 L-Asparagine + 0.00309647 Co2+ + 0.352233 L-Valine + 0.211073 L-Threonine + 0.00309647 Calomide + 0.00309647 10-Formyltetrahydrofolate + 0.00309647 K+ + 0.00309647 Riboflavin + 0.0183583 dGTP + 0.00309647 Mg + 0.00309647 Spermidine + 0.241799 L-Isoleucine + 0.00309647 5-Methyltetrahydrofolate + 0.0183583 dCTP + 0.0136806 TTP + 0.00309647 Siroheme + 0.0250106 Bactoprenyl diphosphate + 0.00309647 Fe2+ + 0.00309647 fe3 + 0.00309647 ACP + 0.00309647 2-Demethylmenaquinone 8 + 0.0250106 core oligosaccharide lipid A + 0.00309647 Menaquinone 8 + 0.010648 phosphatidylethanolamine dioctadecanoyl + 0.010648 Phosphatidylglycerol dioctadecanoyl + 0.00309647 Ubiquinone-8 + 0.0250106 Peptidoglycan polymer (n subunits) + 0.010648 Diisoheptadecanoylphosphatidylethanolamine + 0.010648 Dianteisoheptadecanoylphosphatidylethanolamine + 0.010648 Diisoheptadecanoylphosphatidylglycerol + 0.010648 Dianteisoheptadecanoylphosphatidylglycerol + 0.010648 Stearoylcardiolipin (B. subtilis) + 0.010648 Isoheptadecanoylcardiolipin (B. subtilis) + 0.010648 Anteisoheptadecanoylcardiolipin (B. subtilis) + Protein biosynthesis + DNA replication + RNA transcription => 40 ADP + 39.9969 Phosphate + 0.484596 PPi + 40 H+ + 0.00309647 Dimethylbenzimidazole + 0.00309647 Cobinamide + Biomass + 0.00309647 apo-ACP + 0.0250106 Peptidoglycan polymer (n-1 subunits)